A KEGG organism pathway
Organism: Listeria monocytogenes SLCC7179 (serotype 3a) (Prokaryotes > Bacteria > Bacilli > Listeria)
The steps and any description are KEGG's general ones. This genome's genes are matched to them by orthology.

[Reactions]
Xylitol <=> D-Xylulose. Xylitol + NAD+ <=> D-Xylulose + NADH + H+ (R01896, EC 1.1.1.14). Catalysed by L-iditol 2-dehydrogenase: LMOSLCC7179_0479, LMOSLCC7179_2633, LMOSLCC7179_2634.
D-Glucose 1-phosphate => UDP-glucose. UTP + D-Glucose 1-phosphate <=> Diphosphate + UDP-glucose (R00289, EC 2.7.7.9). Catalysed by UTP--glucose-1-phosphate uridylyltransferase: galU (LMOSLCC7179_1059).
L-Xylulose <=> L-Xylulose 1-phosphate. ATP + L-Xylulose <=> ADP + L-Xylulose 1-phosphate (R01902, EC 2.7.1.5). Catalysed by rhamnulokinase: rhaB (LMOSLCC7179_2818).
L-Xylulose 1-phosphate <=> Glycerone phosphate + Glycolaldehyde (R01785, EC 4.1.2.19). Catalysed by rhamnulose-1-phosphate aldolase: rhaD (LMOSLCC7179_2816).
D-Ribulose 5-phosphate <=> D-Xylulose 5-phosphate (R01529, EC 5.1.3.1). Catalysed by ribulose-phosphate 3-epimerase: LMOSLCC7179_0472, rpe-1 (LMOSLCC7179_0478), LMOSLCC7179_0714, rpe-2 (LMOSLCC7179_1791), rpe-3 (LMOSLCC7179_2629), LMOSLCC7179_2631.
D-Ribitol 5-phosphate <=> D-Ribulose 5-phosphate. D-Ribitol 5-phosphate + NADP+ <=> D-Ribulose 5-phosphate + NADPH + H+ (R01525, EC 1.1.1.405). Catalysed by ribitol-5-phosphate 2-dehydrogenase (NADP+): LMOSLCC7179_1068.
D-Ribulose 1-phosphate <=> Glycerone phosphate + Glycolaldehyde (R12696, EC 4.1.2.17). Catalysed by L-fuculose-phosphate aldolase: LMOSLCC7179_2067.
D-Ribitol 5-phosphate <=> CDP-ribitol. CTP + D-Ribitol 5-phosphate <=> Diphosphate + CDP-ribitol (R02921, EC 2.7.7.40). Catalysed by D-ribitol-5-phosphate cytidylyltransferase: LMOSLCC7179_1067.

Name of this pathway: Pentose and glucuronate interconversions - Listeria monocytogenes SLCC7179 (serotype 3a)
KEGG pathway lmos00040
Class: Metabolism > Carbohydrate metabolism
